One subsystem of Path2Models BMID000000142247, a genome-scale metabolic model of Phaeobacter gallaeciensis (strain 2.10): 9 reactions and 9 genes.
The model assigns no subsystems; reactions are grouped by the KEGG pathway of their KEGG reaction, so a group may be only a fragment of its pathway. Arrows are two-way because the pipeline did not curate directions.

- H2O + crotonoyl-CoA(4-) <=> (S)-3-hydroxybutanoyl-CoA(4-) in the intracellular. (S)-3-Hydroxybutanoyl-CoA hydro-lyase (EC 4.2.1.-, 4.2.1.116, 4.2.1.17, 4.2.1.55), encoded by PGA2_c12020 or PGA2_c34680.
- H2O + 2 NAD(+) + 2-Amino-5-oxo-cyclohex-1-enecarboxy-CoA <=> H(+) + 2 NADH(2-) + anthraniloyl-CoA(4-) + dioxygen in the intracellular. anthranilyl-CoA,NADH:oxygen oxidoreductase (de-aromatizing) (EC 1.14.13.40), encoded by PGA2_c21440.
- H2O + 2 NADP(+) + 2-Amino-5-oxo-cyclohex-1-enecarboxy-CoA <=> H(+) + anthraniloyl-CoA(4-) + dioxygen + 2 NADPH in the intracellular. anthranilyl-CoA,NADH:oxygen oxidoreductase (de-aromatizing) (EC 1.14.13.40), encoded by PGA2_c21440.
- diphosphate(3-) + anthraniloyl-CoA(4-) + AMP <=> CoA + anthranilate + ATP in the intracellular. Anthranilate:CoA ligase (AMP-forming) (EC 6.2.1.32), encoded by PGA2_c21390.
- H2O + 3,4-dihydroxybenzoate + formaldehyde + NAD(+) <=> H(+) + NADH(2-) + dioxygen + vanillate in the intracellular. vanillate:oxygen oxidoreductase (demethylating) (EC 1.14.13.82), encoded by PGA2_239p1530.
- H(+) + cob(I)alamin + vanillate <=> 3,4-dihydroxybenzoate + Methylcobalamin in the intracellular. R07668 (EC 2.1.1.-), encoded by PGA2_239p1530.
- 3,4-dihydroxybenzoate + 5-methyltetrahydrofolate(2-) <=> (6S)-5,6,7,8-tetrahydrofolate + vanillate in the intracellular. RXN-2.c (EC 2.1.1.-), encoded by PGA2_239p1530.
- H2O + benzonitrile <=> benzamide in the intracellular. benzamide hydro-lyase (EC 4.2.1.84), encoded by PGA2_c21890 or PGA2_c21900.
- H2O + benzamide <=> NH4(+) + benzoate in the intracellular. Acylamide aminohydrolase (EC 3.5.1.13, 3.5.1.4, 3.5.5.1), encoded by PGA2_c11890 or PGA2_c19150.

Genes: PGA2_c12020, PGA2_c34680, PGA2_239p1530, PGA2_c21440, PGA2_c21390, PGA2_c21890, PGA2_c21900, PGA2_c11890, PGA2_c19150

Subsystem: Aminobenzoate degradation